A KEGG organism pathway
Organism: Campylobacter lari NCTC 11845 (Prokaryotes > Bacteria > Campylobacterota > Campylobacter)
Projected from a reference pathway through KEGG orthologs, so not all of it need apply to this organism.

[Reaction sequence 1 (genes listed for only part of it)]
1) Tetrahydrofolate <=> 5,10-Methylenetetrahydrofolate. 5,10-Methylenetetrahydrofolate + Glycine + H2O <=> Tetrahydrofolate + L-Serine (R00945, EC 2.1.2.1). Catalysed by glycine hydroxymethyltransferase: glyA (UPTC3659_0517).
2) 5,10-Methylenetetrahydrofolate <=> 5,10-Methenyltetrahydrofolate. 5,10-Methylenetetrahydrofolate + NADP+ <=> 5,10-Methenyltetrahydrofolate + NADPH (R01220, EC 1.5.1.5). Catalysed by methylenetetrahydrofolate dehydrogenase (NADP+) / methenyltetrahydrofolate cyclohydrolase: folD (UPTC3659_0617).
3) 5,10-Methenyltetrahydrofolate <=> 10-Formyltetrahydrofolate. 5,10-Methenyltetrahydrofolate + H2O <=> 10-Formyltetrahydrofolate + H+ (R01655, EC 3.5.4.9). Catalysed by methylenetetrahydrofolate dehydrogenase (NADP+) / methenyltetrahydrofolate cyclohydrolase: folD.
4) 10-Formyltetrahydrofolate <=> Tetrahydrofolate. Reaction R00943. No gene is listed for this step.

[Further reactions]
* L-Methionine => S-Adenosyl-L-methionine. Orthophosphate + Diphosphate + S-Adenosyl-L-methionine <=> ATP + L-Methionine + H2O (R00177, EC 2.5.1.6). Catalysed by S-adenosylmethionine synthetase: metK (UPTC3659_1263).
* 5,10-Methylenetetrahydrofolate <=> Tetrahydrofolate. 5,10-Methylenetetrahydrofolate + dUMP + NADPH + H+ <=> Tetrahydrofolate + dTMP + NADP+ (R06613, EC 2.1.1.148). Catalysed by thymidylate synthase (FAD): thyX (UPTC3659_0016).
* Folinic acid => 5,10-Methenyltetrahydrofolate. ATP + Folinic acid + H+ <=> ADP + Orthophosphate + 5,10-Methenyltetrahydrofolate (R02301, EC 6.3.3.2). Catalysed by 5-formyltetrahydrofolate cyclo-ligase: UPTC3659_1442.
* 5,10-Methenyltetrahydrofolate => Tetrahydrofolate. 5'-Phosphoribosylglycinamide + 5,10-Methenyltetrahydrofolate + H2O <=> 5'-Phosphoribosyl-N-formylglycinamide + Tetrahydrofolate (R04326, EC 2.1.2.2). Catalysed by phosphoribosylglycinamide formyltransferase 1: purN (UPTC3659_1681).
* 10-Formyltetrahydrofolate => Tetrahydrofolate. 10-Formyltetrahydrofolate + H2O <=> Formate + Tetrahydrofolate (R00944, EC 3.5.1.10). Catalysed by formyltetrahydrofolate deformylase: purU (UPTC3659_1219).
* 10-Formyltetrahydrofolate <=> Tetrahydrofolate. 10-Formyltetrahydrofolate + 5'-Phosphoribosylglycinamide <=> Tetrahydrofolate + 5'-Phosphoribosyl-N-formylglycinamide (R04325, EC 2.1.2.2). Catalysed by phosphoribosylglycinamide formyltransferase 1: purN.
* 10-Formyltetrahydrofolate <=> Tetrahydrofolate. 10-Formyltetrahydrofolate + 1-(5'-Phosphoribosyl)-5-amino-4-imidazolecarboxamide <=> Tetrahydrofolate + 1-(5'-Phosphoribosyl)-5-formamido-4-imidazolecarboxamide (R04560, EC 2.1.2.3). Catalysed by phosphoribosylaminoimidazolecarboxamide formyltransferase / IMP cyclohydrolase: purH (UPTC3659_0577).

Name of this pathway: One carbon pool by folate - Campylobacter lari NCTC 11845
KEGG pathway cln00670
Class: Metabolism > Metabolism of cofactors and vitamins
